One subsystem of 342002.0 (lanl/friendlyNets), a genome-scale metabolic model of Mycobacterium arupense: 7 reactions and 7 genes.
The model file names no subsystems; reactions are grouped by the subsystem or pathway that their identifiers have in BiGG, VMH, KEGG or MetaCyc, so a group may be only a fragment of its pathway.

1. maltose glucohydrolase, EC 3.2.1.20
   Maltose + H2O → 2 D-Glucose  (cytosol)
   Genes: WP_046187639.1

2. Maltose:phosphate 1-beta-D-glucosyltransferase, EC 2.4.1.8
   Phosphate + Maltose ⇌ beta-D-Glucose 1-phosphate + D-Glucose  (cytosol)
   Genes: WP_276037889.1

3. alpha,alpha-Trehalose glucohydrolase, EC 3.2.1.28
   H2O + TRHL ⇌ 2 D-Glucose  (cytosol)
   Genes: WP_046187586.1

4. beta-D-Glucose 1-phosphate 1,6-phosphomutase, EC 5.4.2.6
   beta-D-Glucose 1-phosphate ⇌ beta-D-Glucose 6-phosphate  (cytosol)
   Genes: WP_276037573.1

5. Maltose alpha-D-glucosylmutase, EC 5.4.99.16
   Maltose ⇌ TRHL  (cytosol)
   Genes: WP_046190810.1

6. ATP:alpha-D-glucose-1-phosphate adenylyltransferase, EC 2.7.7.27
   ATP + Glucose-1-phosphate → ADPglucose + PPi  (cytosol)
   Genes: WP_046191124.1

7. Trehalose-6-phosphate phosphohydrolase, EC 3.1.3.12
   Trehalose 6-phosphate + H2O → Phosphate + TRHL  (cytosol)
   Genes: WP_046191331.1

Subsystem: Starch and sucrose metabolism